A KEGG organism pathway
Organism: Tuwongella immobilis (Prokaryotes > Bacteria > Planctomycetota > Tuwongella)
Projected from a reference pathway through KEGG orthologs, so not all of it need apply to this organism.
Only part of this genome's gene assignments is listed here.

[Reaction sequence 1 (genes listed for only part of it)]
1) alpha-D-Glucose => alpha-D-Glucose 6-phosphate. ATP + alpha-D-Glucose <=> ADP + alpha-D-Glucose 6-phosphate (R01786, EC 2.7.1.2). Catalysed by glucokinase: GMBLW1_03540, GMBLW1_47600, GMBLW1_51270.
2) alpha-D-Glucose 6-phosphate => D-Glucose 1-phosphate. D-Glucose 1-phosphate <=> alpha-D-Glucose 6-phosphate (R00959, EC 5.4.2.2). Catalysed by phosphoglucomutase: GMBLW1_49730.
3) D-Glucose 1-phosphate => UDP-glucose. Reaction R00289.

[Further reactions]
  Sedoheptulose 7-phosphate <=> D-glycero-beta-D-manno-Heptose 7-phosphate (R05645, EC 5.3.1.28). Catalysed by D-sedoheptulose 7-phosphate isomerase: GMBLW1_03560.
  D-Glucose 1-phosphate => dTDP-glucose. dTTP + D-Glucose 1-phosphate <=> Diphosphate + dTDP-glucose (R02328, EC 2.7.7.24). Catalysed by glucose-1-phosphate thymidylyltransferase: GMBLW1_05080.
  Sedoheptulose 7-phosphate <=> D-glycero-alpha-D-manno-Heptose 7-phosphate (R09769, EC 5.3.1.28). Catalysed by D-sedoheptulose 7-phosphate isomerase: GMBLW1_03560.
  alpha-D-Galactose 1-phosphate => UDP-alpha-D-galactose. UDP-glucose + alpha-D-Galactose 1-phosphate <=> D-Glucose 1-phosphate + UDP-alpha-D-galactose (R00955, EC 2.7.7.12). Catalysed by UDPglucose--hexose-1-phosphate uridylyltransferase: GMBLW1_16900.
  alpha-D-Glucose 6-phosphate <=> D-Fructose 6-phosphate (R13199, EC 5.3.1.9). Catalysed by glucose-6-phosphate isomerase: GMBLW1_23610, GMBLW1_30720.

The pathway described above: Biosynthesis of nucleotide sugars - Tuwongella immobilis
KEGG pathway tim01250
Class: Pathway map

[Modules complete in this genome]
  dTDP-L-Rha biosynthesis, Glc-1P => dTDP-L-Rha (M00793)
